Glycine, serine, alanine, and threonine metabolism in an organism or community that the file does not name
Subsystem of Leaf67 (apachecolab/GEM-Generation-Pipeline), a genome-scale metabolic model of an organism or community that the file does not name. It holds 11 reactions and 17 genes.

reaction | equation | compartment | EC | gene rule | PMID
ATHRDHr: L-allo-threonine dehydrogenase | L-Allo-threonine + Nicotinamide adenine dinucleotide phosphate ⇌ L-2-Amino-3-oxobutanoate + H+ + Nicotinamide adenine dinucleotide phosphate - reduced | cytosol | 1.1.1.381 | WP_055994308.1 or WP_056002962.1 | -
PDHcr: Pyruvate dehydrogenase (dihydrolipoamide dehydrogenase) reversible | Dihydrolipoamide + Nicotinamide adenine dinucleotide → H+ + Lipoamide + Nicotinamide adenine dinucleotide - reduced | cytosol | 1.8.1.4 | WP_055995569.1 or WP_056001192.1 | -
PGCD: Phosphoglycerate dehydrogenase | 3-Phospho-D-glycerate + Nicotinamide adenine dinucleotide → 3-Phosphohydroxypyruvate + H+ + Nicotinamide adenine dinucleotide - reduced | cytosol | 1.1.1.95 | WP_055998698.1 | -
PSERT: Phosphoserine transaminase | 3-Phosphohydroxypyruvate + L-Glutamate → 2-Oxoglutarate + O-Phospho-L-serine | cytosol | 2.6.1.52 | WP_055998700.1 | -
PSP_L: Phosphoserine phosphatase (L-serine) | H_2O + O-Phospho-L-serine → Phosphate + L-Serine | cytosol | 3.1.3.3 | WP_055997007.1 or (WP_055997007.1 and WP_056001481.1) | -
GHMT2r: Glycine hydroxymethyltransferase, reversible | L-Serine + 5,6,7,8-Tetrahydrofolate ⇌ Glycine + H_2O + 5,10-Methylenetetrahydrofolate | cytosol | 2.1.2.1 | WP_056002231.1 | -
GLYO1: Glycine oxidase | Glycine + H_2O + O_2 → Glyoxylate + Hydrogen peroxide + Ammonium | cytosol | 1.4.3.19, 1.4.3.3 | WP_055996478.1 | -
THFAT: Tetrahydrofolate aminomethyltransferase | H_2O + 5,10-Methenyltetrahydrofolate → 5-Formyltetrahydrofolate + H+ | cytosol | 2.1.2.10 | WP_056002231.1 | -
FOMETRi: Aminomethyltransferase | 5-Formyltetrahydrofolate + H+ → H_2O + 5,10-Methenyltetrahydrofolate | cytosol | 2.1.2.10 | WP_055999431.1 or WP_082449845.1 | -
THRS: Threonine synthase | H_2O + O-Phospho-L-homoserine → Phosphate + L-Threonine | cytosol | 4.2.3.1 | WP_055996686.1 or WP_055997944.1 | -
THRD_L: L-threonine deaminase | L-Threonine → 2-Oxobutanoate + Ammonium | cytosol | 4.3.1.19 | WP_055995620.1 or WP_055996557.1 or WP_235531598.1 | -